Valine, leucine, and isoleucine metabolism in an organism or community that the file does not name
Subsystem of GCF_900114575.1 (pascalaldo/bigg_models_data), a genome-scale metabolic model of an organism or community that the file does not name. It holds 17 reactions and 15 genes.
The model file names no subsystems; reactions are grouped by the subsystem or pathway that their identifiers have in BiGG, VMH, KEGG or MetaCyc, so a group may be only a fragment of its pathway.

- (R)-2,3-Dihydroxy-3-methylbutanoate → 3-Methyl-2-oxobutanoate + H2O in the cytosol. Dihydroxy-acid dehydratase (2,3-dihydroxy-3-methylbutanoate) (EC 4.2.1.9), encoded by CLOINNGCF_900114575_06285.
- 3-Methyl-2-oxobutanoate + Acetyl-CoA + H2O → 3-Carboxy-3-hydroxy-4-methylpentanoate + CoA + H+ in the cytosol. 2-isopropylmalate synthase (EC 2.3.3.13), encoded by CLOINNGCF_900114575_15835.
- 2-Isopropylmaleate + H2O ⇌ 3-Carboxy-3-hydroxy-4-methylpentanoate in the cytosol. 2-isopropylmalate hydratase (EC 4.2.1.33), encoded by CLOINNGCF_900114575_15825 and CLOINNGCF_900114575_15830.
- 2-Oxoglutarate + L-Valine ⇌ 3-Methyl-2-oxobutanoate + L-Glutamate in the cytosol. Valine transaminase (EC 2.6.1.42, 2.6.1.6), encoded by CLOINNGCF_900114575_07530.
- 3-Methyl-2-oxobutanoate + L-Alanine ⇌ Pyruvate + L-Valine in the cytosol. Valine-pyruvate aminotransferase (EC 2.6.1.66), encoded by CLOINNGCF_900114575_06225.
- 2-Oxobutanoate + H+ + Pyruvate → (S)-2-Aceto-2-hydroxybutanoate + CO2 in the cytosol. 2-aceto-2-hydroxybutanoate synthase (EC 2.2.1.6), encoded by CLOINNGCF_900114575_06300 or CLOINNGCF_900114575_16235 or CLOINNGCF_900114575_16240 or (CLOINNGCF_900114575_06300 and CLOINNGCF_900114575_16240) or (CLOINNGCF_900114575_16235 and CLOINNGCF_900114575_16240).
- (S)-2-Aceto-2-hydroxybutanoate + H+ + NADPH ⇌ (R)-2,3-Dihydroxy-3-methylpentanoate + NADP+ in the cytosol. Ketol-acid reductoisomerase (2-Acetolactate) (EC 1.1.1.86), encoded by CLOINNGCF_900114575_06290.
- (R)-2,3-Dihydroxy-3-methylpentanoate → (S)-3-Methyl-2-oxopentanoate + H2O in the cytosol. Dihydroxy-acid dehydratase (2,3-dihydroxy-3-methylpentanoate) (EC 4.2.1.9), encoded by CLOINNGCF_900114575_06285.
- 2-Oxoglutarate + L-Isoleucine ⇌ (S)-3-Methyl-2-oxopentanoate + L-Glutamate in the cytosol. Isoleucine transaminase (EC 2.6.1.42), encoded by CLOINNGCF_900114575_07530.
- 2-Oxoglutarate + L-Leucine ⇌ 4-Methyl-2-oxopentanoate + L-Glutamate in the cytosol. Leucine transaminase (EC 2.6.1.42, 2.6.1.6, 2.6.1.67), encoded by CLOINNGCF_900114575_07530.
- H+ + 2 Pyruvate → (S)-2-Acetolactate + CO2 in the cytosol. Acetolactate synthase (EC 2.2.1.6), encoded by CLOINNGCF_900114575_06300 or CLOINNGCF_900114575_16235 or CLOINNGCF_900114575_16240 or (CLOINNGCF_900114575_16235 and CLOINNGCF_900114575_16240).
- (R)-2,3-Dihydroxy-3-methylbutanoate + NADP+ ⇌ (S)-2-Acetolactate + H+ + NADPH in the cytosol. Ketol-acid reductoisomerase (2,3-dihydroxy-3-methylbutanoate) (EC 1.1.1.383, 1.1.1.86), encoded by CLOINNGCF_900114575_06290.
- 3-Carboxy-2-hydroxy-4-methylpentanoate + NAD+ → 3-Carboxy-4-methyl-2-oxopentanoate + H+ + NADH in the cytosol. 3-isopropylmalate dehydrogenase (EC 1.1.1.85), encoded by CLOINNGCF_900114575_00565 or CLOINNGCF_900114575_15820.
- 3-Carboxy-4-methyl-2-oxopentanoate + H+ → 4-Methyl-2-oxopentanoate + CO2 in the cytosol. 2-Oxo-4-methyl-3-carboxypentanoate decarboxylation (EC 1.1.1.85), encoded by CLOINNGCF_900114575_00565 or CLOINNGCF_900114575_15820 (can also be spontaneous).
- 3-Carboxy-2-hydroxy-4-methylpentanoate ⇌ 2-Isopropylmaleate + H2O in the cytosol. 3-isopropylmalate dehydratase (EC 4.2.1.33), encoded by CLOINNGCF_900114575_15825 and CLOINNGCF_900114575_15830.
- FAD + 2-methylbutanoyl-CoA → Trans-2-Methylbut-2-enoyl-CoA + FADH2 + 4 H+ in the cytosol. MB2CFO, encoded by CLOINNGCF_900114575_10685.
- L-Threonine → 2-Oxobutanoate + Ammonium in the cytosol. L-threonine deaminase (EC 4.3.1.19), encoded by CLOINNGCF_900114575_06305 or CLOINNGCF_900114575_19220.

Genes: CLOINNGCF_900114575_06300, CLOINNGCF_900114575_16235, CLOINNGCF_900114575_16240, CLOINNGCF_900114575_06285, CLOINNGCF_900114575_07530, CLOINNGCF_900114575_00565, CLOINNGCF_900114575_15820, CLOINNGCF_900114575_15825, CLOINNGCF_900114575_15830, CLOINNGCF_900114575_15835, CLOINNGCF_900114575_06290, CLOINNGCF_900114575_10685, CLOINNGCF_900114575_06305, CLOINNGCF_900114575_19220, CLOINNGCF_900114575_06225